EMBL GEMs Bacteroides uniformis ATCC 8492: Membrane bioenergetics
Organism: Bacteroides uniformis ATCC 8492
3 reactions and 2 genes.
The model file names no subsystems; reactions are grouped by the subsystem or pathway that their identifiers have in BiGG, VMH, KEGG or MetaCyc, so a group may be only a fragment of its pathway.

1. FMN reductase  NADPH dependent
   FMN + H+ + Nicotinamide adenine dinucleotide phosphate - reduced -> Nicotinamide adenine dinucleotide phosphate + Flavin mononucleotide reduced  (cytosol)
   Genes: QWU49_RS00010 [WP_044468986_1]

2. Menauinol oxidase  72 protons
   4 H+ [cytosol] + 0.5 O2 [cytosol] + Menaquinol 7 [cytosol] -> H2O [cytosol] + 4 H+ [extracellular space] + Menaquinone 7 [cytosol]

3. NADH dehydrogenase  Menaquinone 7  no proton
   H+ + Nicotinamide adenine dinucleotide - reduced + Menaquinone 7 -> Nicotinamide adenine dinucleotide + Menaquinol 7  (cytosol)
   Genes: QWU49_RS15035 [WP_005825516_1]